One subsystem of Gut microbiome atlas model msp_0063, a genome-scale metabolic model of Bacteroides clarus (metagenomic species pangenome msp_0063): 5 reactions.
The model file names no subsystems; reactions are grouped by the subsystem or pathway that their identifiers have in BiGG, VMH, KEGG or MetaCyc, so a group may be only a fragment of its pathway.

1. 3'-Phospho-5'-adenylyl sulfate 3'(2')-phosphohydrolase, EC 3.1.3.7
   H2O + 3-phosphoadenylylsulfate -> Phosphate + H+ + APS  (cytosol)

2. Sulfur:oxygen oxidoreductase, EC 1.13.11.18
   H2O + O2 + S -> H+ + Sulfite  (cytosol)

3. hydrogen-sulfide:NADP+ oxidoreductase, EC 1.8.1.2, 1.8.2.2
   3 NADPH + 4 H+ + Sulfite -> 3 H2O + 3 NADP + H2S  (cytosol)

4. thiosulfate:cyanide sulfurtranserase, EC 2.8.1.1
   Sulfite + Thiocyanate -> HCN + H2S2O3  (cytosol)

5. adenosine 3',5'-bisphosphate,sulfite:oxidized-thioredoxin oxidoreductase, EC 1.8.4.8
   3-phosphoadenylylsulfate + trdrd -> Adenosine 3-5-bisphosphate + Sulfite + trdox  (cytosol)

Subsystem: Sulfur metabolism